modelKMX_BGL (edkerk/pcSecYeastSpecies): Reactions with no subsystem (part 9 of 113)
Organism: an organism or community that the file does not name
17128 reactions and 738 genes.

- H2O + heme o -> 4 H+ + heme a in the cytoplasm. heme o[c]<=>heme a[c], encoded by KLMA_20033.
- 4 H+ + heme a -> H2O + heme o in the cytoplasm. heme o[c]<=>heme a[c], encoded by KLMA_20033.
- 3 H+ + farnesyl diphosphate + 3 isopentenyl diphosphate -> 3 diphosphate + hexaprenyl diphosphate in the cytoplasm. (2E,6E)-farnesyl-diphosphate:isopentenyl-diphosphate farnesyltranstransferase (adding 3 isopentenyl units), encoded by KLMA_60114.
- farnesyl diphosphate + isopentenyl diphosphate -> diphosphate + geranylgeranyl diphosphate in the cytoplasm. trans,trans-Farnesyl-diphosphate:isopentenyl-diphosphate farnesyltranstransferase, encoded by KLMA_10752.
- 3 H+ + 2 isopentenyl diphosphate + geranylgeranyl diphosphate -> 2 diphosphate + hexaprenyl diphosphate in the cytoplasm. geranylgeranyl-diphosphate:isopentenyl-diphosphate transferase (adding 2 isopentenyl units), encoded by KLMA_60114.
- farnesyl diphosphate + 8 isopentenyl diphosphate -> 8 diphosphate + di-trans,poly-cis-Undecaprenyl diphosphate in the cytoplasm. (2E,6E)-farnesyl-diphosphate:isopentenyl-diphosphate cistransferase (adding 8 isopentenyl units), encoded by KLMA_60506.
- 8 diphosphate + di-trans,poly-cis-Undecaprenyl diphosphate -> farnesyl diphosphate + 8 isopentenyl diphosphate in the cytoplasm. (2E,6E)-farnesyl-diphosphate:isopentenyl-diphosphate cistransferase (adding 8 isopentenyl units), encoded by KLMA_60506.
- H+ + NADPH + 2 farnesyl diphosphate -> 2 diphosphate + NADP(+) + squalene in the cytoplasm. squalene synthase, encoded by KLMA_20722.
- farnesyl diphosphate + 13 isopentenyl diphosphate -> 13 diphosphate + Dehydrodolichol diphosphate in the cytoplasm. dehydrodolichyl diphosphate synthase, no gene assigned.
- Dehydrodolichol diphosphate -> diphosphate + di-trans-poly-cis-polyprenol in the cytoplasm. polyprenyl diphosphate phosphatase, no gene assigned.
- NADPH + di-trans-poly-cis-polyprenol -> NADP(+) + dolichol in the cytoplasm. polyprenol reductase, no gene assigned.
- CTP + dolichol -> H+ + CDP + dolichyl phosphate in the cytoplasm. CTP:dolichol O-phosphotransferase, encoded by KLMA_60419.
- H2O + CDP -> H+ + phosphate + CMP in the cytoplasm. CDP phosphohydrolase, encoded by KLMA_50381.
- TRX1 + CDP -> H2O + TRX1 disulphide + dCDP in the cytoplasm. 2'-Deoxycytidine diphosphate:oxidized-thioredoxin 2'-oxidoreductase, encoded by KLMA_50048.
- ADP + dCDP -> ATP + dCMP in the cytoplasm. ATP:dCMP phosphotransferase, encoded by KLMA_40365.
- H+ + H2O + dCMP -> ammonium + dUMP in the cytoplasm. dCMP aminohydrolase, encoded by KLMA_20752.
- ATP + dUMP -> ADP + dUDP in the cytoplasm. ATP:dUMP phosphotransferase, encoded by KLMA_50226.
- H2O + dUMP -> phosphate + 2'-deoxyuridine in the cytoplasm. 2'-Deoxyuridine 5'-monophosphate phosphohydrolase, encoded by KLMA_30643.
- phosphate + 2'-deoxyuridine -> 2-deoxy-D-ribose 1-phosphate + uracil in the cytoplasm. deoxyuridine:orthophosphate 2-deoxy-D-ribosyltransferase;, encoded by KLMA_70249.
- D-ribose 5-phosphate + uracil -> H2O + pseudouridine 5-phosphate in the cytoplasm. uracil hydro-lyase (adding D-ribose 5-phosphate;pseudouridine-5'-phosphate-forming), encoded by KLMA_70448.
- H2O + pseudouridine 5-phosphate -> D-ribose 5-phosphate + uracil in the cytoplasm. uracil hydro-lyase (adding D-ribose 5-phosphate;pseudouridine-5'-phosphate-forming), encoded by KLMA_70448.
- H+ + ADP + D-ribose 5-phosphate -> ATP + D-ribose in the cytoplasm. ATP:D-ribose 5-phosphotransferase, encoded by KLMA_10157.
- D-ribose 5-phosphate -> D-ribulose 5-phosphate in the cytoplasm. D-ribose-5-phosphate aldose-ketose-isomerase, encoded by KLMA_80221.
- D-ribose 5-phosphate -> alpha-D-ribose 1-phosphate in the cytoplasm. D-Ribose 1,5-phosphomutase, encoded by KLMA_30099.
- D-ribose 5-phosphate -> alpha-D-ribose 1-phosphate in the cytoplasm. D-Ribose 1,5-phosphomutase, encoded by KLMA_80051.
- H2O + dUMP -> phosphate + 2'-deoxyuridine in the cytoplasm. 2'-Deoxyuridine 5'-monophosphate phosphohydrolase, encoded by KLMA_30679.
- H2O + dCMP -> phosphate + deoxycytidine in the cytoplasm. 2'-Deoxycytidine 5'-monophosphate phosphohydrolase, encoded by KLMA_30643.
- ATP + deoxycytidine -> H+ + ADP + dCMP in the cytoplasm. ATP:deoxycitidine 5'-phosphotransferase, encoded by KLMA_60464.
- H2O + dCMP -> phosphate + deoxycytidine in the cytoplasm. 2'-Deoxycytidine 5'-monophosphate phosphohydrolase, encoded by KLMA_30679.
- H+ + H2O + deoxycytidine -> ammonium + 2'-deoxyuridine in the cytoplasm. Deoxycytidine aminohydrolase, encoded by KLMA_50565.
- ATP + dCMP -> ADP + dCDP in the cytoplasm. ATP:dCMP phosphotransferase, encoded by KLMA_40365.
- H+ + ATP + dCDP -> ADP + dCTP in the cytoplasm. ATP:dCDP phosphotransferase, encoded by KLMA_10663.
- ADP + dCTP -> H+ + ATP + dCDP in the cytoplasm. ATP:dCDP phosphotransferase, encoded by KLMA_10663.
- uridine + dCTP -> 2 H+ + UMP + dCDP in the cytoplasm. dCTP:uridine 5'-phosphotransferase, encoded by KLMA_50229.
- uridine + dCTP -> 2 H+ + UMP + dCDP in the cytoplasm. dCTP:uridine 5'-phosphotransferase, encoded by KLMA_60464.
- cytidine + dCTP -> 2 H+ + CMP + dCDP in the cytoplasm. dCTP:cytidine 5'-phosphotransferase, encoded by KLMA_50229.
- cytidine + dCTP -> 2 H+ + CMP + dCDP in the cytoplasm. dCTP:cytidine 5'-phosphotransferase, encoded by KLMA_60464.
- H+ + NADPH + TRX1 disulphide -> NADP(+) + TRX1 in the cytoplasm. NADPH:oxidized-thioredoxin oxidoreductase, encoded by KLMA_10682.
- GTP + TRX1 -> H2O + TRX1 disulphide + dGTP in the cytoplasm. 2'-Deoxyguanosine 5'-triphosphate:oxydized-thioredoxin 2'-oxidoreductase, encoded by KLMA_60077.
- H2O + dGTP -> 2 H+ + diphosphate + dGMP in the cytoplasm. 2'-Deoxyguanosine 5'-triphosphate diphosphohydrolase, encoded by KLMA_30281.
- H2O + dGMP -> phosphate + 2'-deoxyguanosine in the cytoplasm. 2'-Deoxyguanosine 5'-monophosphate phosphohydrolase, encoded by KLMA_30643.
- phosphate + 2'-deoxyguanosine -> guanine + 2-deoxy-D-ribose 1-phosphate in the cytoplasm. Deoxyguanosine:orthophosphate ribosyltransferase, encoded by KLMA_70249.
- H2O + dGMP -> phosphate + 2'-deoxyguanosine in the cytoplasm. 2'-Deoxyguanosine 5'-monophosphate phosphohydrolase, encoded by KLMA_30679.
- H2O + dGTP -> 2 H+ + diphosphate + dGMP in the cytoplasm. 2'-Deoxyguanosine 5'-triphosphate diphosphohydrolase, encoded by KLMA_30042.
- H2O + dGTP -> 2 H+ + diphosphate + dGMP in the cytoplasm. 2'-Deoxyguanosine 5'-triphosphate diphosphohydrolase, encoded by KLMA_50381.
- dGTP + uridine -> 2 H+ + dGDP + UMP in the cytoplasm. dGTP:uridine 5'-phosphotransferase, encoded by KLMA_50229.
- 2 H+ + phosphoenolpyruvate + dGDP -> pyruvate + dGTP in the cytoplasm. dGTP:pyruvate 2-O-phosphotransferase, encoded by KLMA_60219.
- dGTP + uridine -> 2 H+ + dGDP + UMP in the cytoplasm. dGTP:uridine 5'-phosphotransferase, encoded by KLMA_60464.
- dGTP + cytidine -> 2 H+ + CMP + dGDP in the cytoplasm. dGTP:cytidine 5'-phosphotransferase, encoded by KLMA_50229.
- dGTP + cytidine -> 2 H+ + CMP + dGDP in the cytoplasm. dGTP:cytidine 5'-phosphotransferase, encoded by KLMA_60464.
- pyruvate + hydrogen peroxide + ammonium -> H2O + oxygen + D-alanine in the cytoplasm. D-alanine:oxygen oxidoreductase (deaminating), encoded by KLMA_10437.
- H2O + oxygen + D-alanine -> pyruvate + hydrogen peroxide + ammonium in the cytoplasm. D-alanine:oxygen oxidoreductase (deaminating), encoded by KLMA_10437.
- pyruvate + hydrogen peroxide + ammonium -> H2O + oxygen + D-alanine in the cytoplasm. D-alanine:oxygen oxidoreductase (deaminating), encoded by KLMA_20774.
- H2O + oxygen + D-alanine -> pyruvate + hydrogen peroxide + ammonium in the cytoplasm. D-alanine:oxygen oxidoreductase (deaminating), encoded by KLMA_20774.
- pyruvate + hydrogen peroxide + ammonium -> H2O + oxygen + D-alanine in the cytoplasm. D-alanine:oxygen oxidoreductase (deaminating), encoded by KLMA_30640.
- H2O + oxygen + D-alanine -> pyruvate + hydrogen peroxide + ammonium in the cytoplasm. D-alanine:oxygen oxidoreductase (deaminating), encoded by KLMA_30640.
- H+ + pyruvate -> CO2 + acetaldehyde in the cytoplasm. pyruvate carboxy-lyase (acetaldehyde-forming), encoded by KLMA_60075.
- H+ + acetaldehyde + NADPH -> NADP(+) + ethanol in the cytoplasm. Ethanol:NADP+ oxidoreductase, encoded by KLMA_80339.
- H+ + acetaldehyde + NADPH -> NADP(+) + ethanol in the cytoplasm. Ethanol:NADP+ oxidoreductase, encoded by KLMA_60425.
- H+ + acetaldehyde + NADH -> NAD + ethanol in the cytoplasm. ethanol:NAD+ oxidoreductase, encoded by KLMA_40102.
- H+ + acetaldehyde + NADH -> NAD + ethanol in the cytoplasm. ethanol:NAD+ oxidoreductase, encoded by KLMA_40220.
- H+ + acetaldehyde + NADH -> NAD + ethanol in the cytoplasm. ethanol:NAD+ oxidoreductase, encoded by KLMA_80306.
- H+ + acetaldehyde + NADH -> NAD + ethanol in the cytoplasm. ethanol:NAD+ oxidoreductase, encoded by KLMA_20158.
- H+ + acetaldehyde + NADH -> NAD + ethanol in the cytoplasm. ethanol:NAD+ oxidoreductase, encoded by KLMA_20005.
- H+ + acetaldehyde + NADH -> NAD + ethanol in the cytoplasm. ethanol:NAD+ oxidoreductase, encoded by KLMA_50315.
- H+ + acetaldehyde + NADH -> NAD + ethanol in the cytoplasm. ethanol:NAD+ oxidoreductase, encoded by KLMA_40624.
- acetaldehyde + L-glycine -> L-threonine in the cytoplasm. L-threonine acetaldehyde-lyase (glycine-forming), encoded by KLMA_30275.
- L-threonine -> ammonium + 2-oxobutanoate in the cytoplasm. L-threonine ammonia-lyase (2-oxobutanoate-forming), encoded by KLMA_50297.
- ATP + L-threonine + tRNA(Thr), cytoplasmic -> AMP + diphosphate + Thr-tRNA(Thr) in the cytoplasm. L-Threonine:tRNA(Thr) ligase (AMP-forming), encoded by KLMA_10626.
- 731 ATP + 1462 H2O + 731 GTP + 18 Val-tRNA(Val) + 27 Ile-tRNA(Ile) + 34 Leu-tRNA(Leu) + 3 Trp-tRNA(Trp) + 12 Met-tRNA(Met) + 3 Cys-tRNA(Cys) + 13 His-tRNA(His) + 18 Tyr-tRNA(Tyr) + 19 Ala-tRNA(Ala) + 20 Asn-tRNA(Asn) + 14 Gln-tRNA(Gln) + 31 Gly-tRNA(Gly) + 19 Lys-tRNA(Lys) + 18 Phe-tRNA(Phe) + 9 Pro-tRNA(Pro) + 36 Ser-tRNA(Ser) + 24 Thr-tRNA(Thr) + 21 Asp-tRNA(Asp) + 9 s_0428 + 17 s_0748 -> 1462 H+ + 731 ADP + 1462 phosphate + 731 GDP + 18 tRNA(Val), cytoplasmic + 27 tRNA(Ile), cytoplasmic + 34 tRNA(Leu), cytoplasmic + 3 tRNA(Trp), cytoplasmic + 12 tRNA(Met), cytoplasmic + 3 tRNA(Cys), cytoplasmic + 13 tRNA(His), cytoplasmic + 18 tRNA(Tyr), cytoplasmic + 19 tRNA(Ala), cytoplasmic + 20 tRNA(Asn), cytoplasmic + 14 tRNA(Gln), cytoplasmic + 31 tRNA(Gly), cytoplasmic + 19 tRNA(Lys), cytoplasmic + 18 tRNA(Phe), cytoplasmic + 9 tRNA(Pro), cytoplasmic + 36 tRNA(Ser), cytoplasmic + 24 tRNA(Thr), cytoplasmic + 21 tRNA(Asp), cytoplasmic + KLMA 10036 peptide + 9 s_1583 + 17 s_1591 in the cytoplasm. r_KLMA_10036_peptide_translation, no gene assigned.
- KLMA 10036 peptide -> KLMA 10036 folding in the cytoplasm. KLMA_10036 folding into c, no gene assigned.
- KLMA 10036 folding -> r 0974 complex in the cytoplasm. r_0974_complex_formation, no gene assigned.
- KLMA 10036 folding -> KLMA 10036 misfolding in the cytoplasm. KLMA_10036 Misfolding, no gene assigned.
- KLMA 10036 misfolding -> KLMA 10036 subunit in the cytoplasm. KLMA_10036 Misfolding, no gene assigned.
- 473 ATP + 473 H2O + KLMA 10036 subunit -> 473 H+ + 473 ADP + 473 phosphate + 31 L-glycine + 36 L-serine + 17 L-glutamate + 14 L-glutamine + 21 L-aspartate + 19 L-alanine + 20 L-asparagine + 9 L-arginine + 24 L-threonine + 3 L-cysteine + 3 L-tryptophan + 12 L-methionine + 34 L-leucine + 18 L-valine + 27 L-isoleucine + 19 L-lysine + 9 L-proline + 13 L-histidine + 18 L-phenylalanine + 18 L-tyrosine in the cytoplasm. r_KLMA_10036_subunit_degradation, no gene assigned.
- H+ + L-aspartate + prephenate -> oxaloacetate + L-arogenate in the cytoplasm. L-arogenate:2-oxoglutarate aminotransferase, encoded by KLMA_20153.
- oxaloacetate + H2O + propionyl-CoA -> H+ + CoA + 2-methylcitrate in the cytoplasm. propanoyl-CoA:oxaloacetate C-propanoyltransferase (thioester-hydrolysing, 1-carboxyethyl-forming);, encoded by KLMA_20105.
- H+ + CoA + 2-methylcitrate -> oxaloacetate + H2O + propionyl-CoA in the cytoplasm. propanoyl-CoA:oxaloacetate C-propanoyltransferase (thioester-hydrolysing, 1-carboxyethyl-forming);, encoded by KLMA_20105.
- oxaloacetate + H2O + propionyl-CoA -> H+ + CoA + 2-methylcitrate in the cytoplasm. propanoyl-CoA:oxaloacetate C-propanoyltransferase (thioester-hydrolysing, 1-carboxyethyl-forming);, encoded by KLMA_70444.
- H+ + CoA + 2-methylcitrate -> oxaloacetate + H2O + propionyl-CoA in the cytoplasm. propanoyl-CoA:oxaloacetate C-propanoyltransferase (thioester-hydrolysing, 1-carboxyethyl-forming);, encoded by KLMA_70444.
- oxaloacetate + L-arogenate -> H+ + L-aspartate + prephenate in the cytoplasm. L-arogenate:2-oxoglutarate aminotransferase, encoded by KLMA_20153.
- H+ + L-aspartate + prephenate -> oxaloacetate + L-arogenate in the cytoplasm. L-arogenate:2-oxoglutarate aminotransferase, encoded by KLMA_40083.
- oxaloacetate + L-arogenate -> H+ + L-aspartate + prephenate in the cytoplasm. L-arogenate:2-oxoglutarate aminotransferase, encoded by KLMA_40083.
- H+ + L-aspartate -> CO2 + beta-alanine in the cytoplasm. L-aspartate 1-carboxy-lyase (beta-alanine-forming), encoded by KLMA_30556.
- beta-alanine + N(pros)-methyl-L-histidine -> H2O + beta-alanyl-N(pi)-methyl-L-histidine in the cytoplasm. beta-Alanyl-N(pai)-methyl-L-histidine  hydrolase, encoded by KLMA_30695.
- H2O + beta-alanyl-N(pi)-methyl-L-histidine -> beta-alanine + N(pros)-methyl-L-histidine in the cytoplasm. beta-Alanyl-N(pai)-methyl-L-histidine  hydrolase, encoded by KLMA_30695.
- beta-alanine + N(pros)-methyl-L-histidine -> H2O + beta-alanyl-N(pi)-methyl-L-histidine in the cytoplasm. beta-Alanyl-N(pai)-methyl-L-histidine  hydrolase, encoded by KLMA_50084.
- H2O + beta-alanyl-N(pi)-methyl-L-histidine -> beta-alanine + N(pros)-methyl-L-histidine in the cytoplasm. beta-Alanyl-N(pai)-methyl-L-histidine  hydrolase, encoded by KLMA_50084.
- H+ + prephenate -> CO2 + H2O + keto-phenylpyruvate in the cytoplasm. prephenate hydro-lyase (decarboxylating; phenylpyruvate-forming), encoded by KLMA_70162.
- L-arogenate -> CO2 + H2O + L-phenylalanine in the cytoplasm. L-arogenate hydro-lyase (decarboxylating; L-phenylalanine-forming), encoded by KLMA_70162.
- ATP + L-phenylalanine + tRNA(Phe), cytoplasmic -> AMP + diphosphate + Phe-tRNA(Phe) in the cytoplasm. L-Phenylalanine:tRNA(Ala) ligase (AMP-forming), encoded by KLMA_20493.
- 965 ATP + 1930 H2O + 965 GTP + 28 Val-tRNA(Val) + 34 Ile-tRNA(Ile) + 47 Leu-tRNA(Leu) + 4 Trp-tRNA(Trp) + 11 Met-tRNA(Met) + 9 Cys-tRNA(Cys) + 14 His-tRNA(His) + 15 Tyr-tRNA(Tyr) + 29 Ala-tRNA(Ala) + 18 Asn-tRNA(Asn) + 18 Gln-tRNA(Gln) + 32 Gly-tRNA(Gly) + 38 Lys-tRNA(Lys) + 19 Phe-tRNA(Phe) + 17 Pro-tRNA(Pro) + 32 Ser-tRNA(Ser) + 35 Thr-tRNA(Thr) + 34 Asp-tRNA(Asp) + 16 s_0428 + 32 s_0748 -> 1930 H+ + 965 ADP + 1930 phosphate + 965 GDP + 28 tRNA(Val), cytoplasmic + 34 tRNA(Ile), cytoplasmic + 47 tRNA(Leu), cytoplasmic + 4 tRNA(Trp), cytoplasmic + 11 tRNA(Met), cytoplasmic + 9 tRNA(Cys), cytoplasmic + 14 tRNA(His), cytoplasmic + 15 tRNA(Tyr), cytoplasmic + 29 tRNA(Ala), cytoplasmic + 18 tRNA(Asn), cytoplasmic + 18 tRNA(Gln), cytoplasmic + 32 tRNA(Gly), cytoplasmic + 38 tRNA(Lys), cytoplasmic + 19 tRNA(Phe), cytoplasmic + 17 tRNA(Pro), cytoplasmic + 32 tRNA(Ser), cytoplasmic + 35 tRNA(Thr), cytoplasmic + 34 tRNA(Asp), cytoplasmic + KLMA 10051 peptide + 16 s_1583 + 32 s_1591 in the cytoplasm. r_KLMA_10051_peptide_translation, no gene assigned.
- KLMA 10051 peptide -> KLMA 10051 folding in the cytoplasm. KLMA_10051 folding into c, no gene assigned.
- KLMA 10051 folding -> r 0025 complex in the cytoplasm. r_0025_complex_formation, no gene assigned.
- KLMA 10051 folding -> r 1070 complex in the cytoplasm. r_1070_complex_formation, no gene assigned.
- KLMA 10051 folding -> KLMA 10051 misfolding in the cytoplasm. KLMA_10051 Misfolding, no gene assigned.
- KLMA 10051 misfolding -> KLMA 10051 subunit in the cytoplasm. KLMA_10051 Misfolding, no gene assigned.
- 625 ATP + 625 H2O + KLMA 10051 subunit -> 625 H+ + 625 ADP + 625 phosphate + 32 L-glycine + 32 L-serine + 32 L-glutamate + 18 L-glutamine + 34 L-aspartate + 29 L-alanine + 18 L-asparagine + 16 L-arginine + 35 L-threonine + 9 L-cysteine + 4 L-tryptophan + 11 L-methionine + 47 L-leucine + 28 L-valine + 34 L-isoleucine + 38 L-lysine + 17 L-proline + 14 L-histidine + 19 L-phenylalanine + 15 L-tyrosine in the cytoplasm. r_KLMA_10051_subunit_degradation, no gene assigned.
- 2 ATP + H2O + bicarbonate + L-glutamine -> 2 H+ + 2 ADP + phosphate + L-glutamate + carbamoyl phosphate in the cytoplasm. hydrogen-carbonate:L-glutamine amido-ligase (ADP-forming, carbamate-phosphorylating), encoded by KLMA_60037.
- 2 H+ + 2 ADP + phosphate + carbamoyl phosphate -> 2 ATP + bicarbonate + ammonium in the cytoplasm. 2 ATP[c]+bicarbonate[c]+ammonium[c]<=> 2 ADP[c]+carbamoyl phosphate[c]+phosphate[c], encoded by KLMA_60286.
- ATP + acetyl-CoA + bicarbonate -> H+ + ADP + phosphate + malonyl-CoA in the cytoplasm. Acetyl-CoA:carbon-dioxide ligase (ADP-forming), encoded by KLMA_60469.
- 2 ATP + bicarbonate + ammonium -> 2 H+ + 2 ADP + phosphate + carbamoyl phosphate in the cytoplasm. 2 ATP[c]+bicarbonate[c]+ammonium[c]<=> 2 ADP[c]+carbamoyl phosphate[c]+phosphate[c], encoded by KLMA_60286.
- 2 H+ + 2 ADP + phosphate + carbamoyl phosphate -> 2 ATP + bicarbonate + ammonium in the cytoplasm. 2 ATP[c]+bicarbonate[c]+ammonium[c]<=> 2 ADP[c]+carbamoyl phosphate[c]+phosphate[c], encoded by KLMA_80178.
- 2 ATP + bicarbonate + ammonium -> 2 H+ + 2 ADP + phosphate + carbamoyl phosphate in the cytoplasm. 2 ATP[c]+bicarbonate[c]+ammonium[c]<=> 2 ADP[c]+carbamoyl phosphate[c]+phosphate[c], encoded by KLMA_80178.
- 2 H+ + 2 ADP + phosphate + carbamoyl phosphate -> 2 ATP + bicarbonate + ammonium in the cytoplasm. 2 ATP[c]+bicarbonate[c]+ammonium[c]<=> 2 ADP[c]+carbamoyl phosphate[c]+phosphate[c], encoded by KLMA_60037.
- 2 ATP + bicarbonate + ammonium -> 2 H+ + 2 ADP + phosphate + carbamoyl phosphate in the cytoplasm. 2 ATP[c]+bicarbonate[c]+ammonium[c]<=> 2 ADP[c]+carbamoyl phosphate[c]+phosphate[c], encoded by KLMA_60037.
- H+ + bicarbonate -> CO2 + H2O in the cytoplasm. bicarbonate[c]+H+[c]<=>carbon dioxide[c]+H2O[c], encoded by KLMA_80142.
- ATP + bicarbonate + L-threonine -> diphosphate + H2O + TC-AMP in the cytoplasm. threonylcarbamoyladenylate synthase, no gene assigned.
- H2O + L-glutamine -> ammonium + L-glutamate in the cytoplasm. L-Glutamine amidohydrolase, encoded by KLMA_70281.
- H2O + L-glutamine -> ammonium + L-glutamate in the cytoplasm. L-Glutamine amidohydrolase, encoded by KLMA_60286.
- H2O + L-glutamine -> ammonium + L-glutamate in the cytoplasm. L-Glutamine amidohydrolase, encoded by KLMA_80178.
- H2O + L-glutamine -> ammonium + L-glutamate in the cytoplasm. L-Glutamine amidohydrolase, encoded by KLMA_20665.
- H2O + L-glutamine -> ammonium + L-glutamate in the cytoplasm. L-Glutamine amidohydrolase, encoded by KLMA_60037.
- L-glutamine + chorismate -> H+ + pyruvate + L-glutamate + anthranilate in the cytoplasm. Chorismate pyruvate-lyase (amino-accepting), encoded by KLMA_80344 and KLMA_30029.
- L-glutamine + chorismate -> H+ + L-glutamate + 4-amino-4-deoxychorismate in the cytoplasm. chorismate:L-glutamine aminotransferase, encoded by KLMA_70193.
- 4-amino-4-deoxychorismate -> pyruvate + 4-aminobenzoate in the cytoplasm. 4-amino-4-deoxychorismate pyruvate-lyase, encoded by KLMA_10481.
- 2-amino-6-(hydroxymethyl)-7,8-dihydropteridin-4-ol + 4-aminobenzoate -> H2O + 7,8-dihydropteroate in the cytoplasm. 2-amino-4-hydroxy-6-hydroxymethyl-7,8-dihydropteridine:4-aminobenzoate 2-amino-4-hydroxydihydropteridine-6-methenyltransferase, encoded by KLMA_10126.
- 4-aminobenzoate + (2-amino-4-hydroxy-7,8-dihydropteridin-6-yl)methyl trihydrogen diphosphate -> diphosphate + 7,8-dihydropteroate in the cytoplasm. 2-amino-4-hydroxy-6-hydroxymethyl-7,8-dihydropteridine-diphosphate:4-aminobenzoate 2-amino-4-hydroxydihydropteridine-6-methenyltransferase, encoded by KLMA_10126.
- ATP + H2O + L-glutamine + L-glutamyl-tRNA(Gln) -> 2 H+ + ADP + phosphate + L-glutamate + Gln-tRNA(Gln) in the cytoplasm. Glu-tRNA(Gln):L-glutamine amido-ligase(ADP-forming), encoded by KLMA_10493.
- 995 ATP + 1990 H2O + 995 GTP + 43 Val-tRNA(Val) + 38 Ile-tRNA(Ile) + 68 Leu-tRNA(Leu) + 12 Trp-tRNA(Trp) + 12 Met-tRNA(Met) + 7 Cys-tRNA(Cys) + 6 His-tRNA(His) + 21 Tyr-tRNA(Tyr) + 30 Ala-tRNA(Ala) + 16 Asn-tRNA(Asn) + 11 Gln-tRNA(Gln) + 33 Gly-tRNA(Gly) + 23 Lys-tRNA(Lys) + 34 Phe-tRNA(Phe) + 14 Pro-tRNA(Pro) + 48 Ser-tRNA(Ser) + 28 Thr-tRNA(Thr) + 16 Asp-tRNA(Asp) + 16 s_0428 + 21 s_0748 -> 1990 H+ + 995 ADP + 1990 phosphate + 995 GDP + 43 tRNA(Val), cytoplasmic + 38 tRNA(Ile), cytoplasmic + 68 tRNA(Leu), cytoplasmic + 12 tRNA(Trp), cytoplasmic + 12 tRNA(Met), cytoplasmic + 7 tRNA(Cys), cytoplasmic + 6 tRNA(His), cytoplasmic + 21 tRNA(Tyr), cytoplasmic + 30 tRNA(Ala), cytoplasmic + 16 tRNA(Asn), cytoplasmic + 11 tRNA(Gln), cytoplasmic + 33 tRNA(Gly), cytoplasmic + 23 tRNA(Lys), cytoplasmic + 34 tRNA(Phe), cytoplasmic + 14 tRNA(Pro), cytoplasmic + 48 tRNA(Ser), cytoplasmic + 28 tRNA(Thr), cytoplasmic + 16 tRNA(Asp), cytoplasmic + KLMA 10053 peptide + 16 s_1583 + 21 s_1591 in the cytoplasm. r_KLMA_10053_peptide_translation, no gene assigned.
- KLMA 10053 peptide -> KLMA 10053 translocate 1 in the cytoplasm. KLMA_10053 signal peptide recognition, no gene assigned.
- KLMA 10053 translocate 1 -> KLMA 10053 translocate 2 in the cytoplasm. KLMA_10053 signal peptide recognition, no gene assigned.
- 2 H2O + 2 GTP + KLMA 10053 translocate 2 -> H+ + 2 phosphate + 2 GDP + KLMA 10053 translocate 3 in the cytoplasm. Biding of KLMA_10053-SRPC-SRC to the translocator SEC61C SRCPC and SRC dissociation, no gene assigned.
- 2 H2O + 2 GTP + KLMA 10053 translocate 2 -> H+ + 2 phosphate + 2 GDP + KLMA 10053 translocate 3 in the cytoplasm. Biding of KLMA_10053-SRPC-SRC to the translocator SEC61C alternative SRCPC and SRC dissociation, no gene assigned.
- ATP + L-glycine + tRNA(Gly), cytoplasmic -> H+ + AMP + diphosphate + Gly-tRNA(Gly) in the cytoplasm. glycine:tRNA(Gly) ligase (AMP-forming), encoded by KLMA_80312.
- 1607 ATP + 3214 H2O + 1607 GTP + 72 Val-tRNA(Val) + 45 Ile-tRNA(Ile) + 83 Leu-tRNA(Leu) + 3 Trp-tRNA(Trp) + 13 Met-tRNA(Met) + 11 Cys-tRNA(Cys) + 12 His-tRNA(His) + 21 Tyr-tRNA(Tyr) + 63 Ala-tRNA(Ala) + 33 Asn-tRNA(Asn) + 35 Gln-tRNA(Gln) + 52 Gly-tRNA(Gly) + 57 Lys-tRNA(Lys) + 30 Phe-tRNA(Phe) + 35 Pro-tRNA(Pro) + 61 Ser-tRNA(Ser) + 43 Thr-tRNA(Thr) + 46 Asp-tRNA(Asp) + 26 s_0428 + 62 s_0748 -> 3214 H+ + 1607 ADP + 3214 phosphate + 1607 GDP + 72 tRNA(Val), cytoplasmic + 45 tRNA(Ile), cytoplasmic + 83 tRNA(Leu), cytoplasmic + 3 tRNA(Trp), cytoplasmic + 13 tRNA(Met), cytoplasmic + 11 tRNA(Cys), cytoplasmic + 12 tRNA(His), cytoplasmic + 21 tRNA(Tyr), cytoplasmic + 63 tRNA(Ala), cytoplasmic + 33 tRNA(Asn), cytoplasmic + 35 tRNA(Gln), cytoplasmic + 52 tRNA(Gly), cytoplasmic + 57 tRNA(Lys), cytoplasmic + 30 tRNA(Phe), cytoplasmic + 35 tRNA(Pro), cytoplasmic + 61 tRNA(Ser), cytoplasmic + 43 tRNA(Thr), cytoplasmic + 46 tRNA(Asp), cytoplasmic + KLMA 10065 peptide + 26 s_1583 + 62 s_1591 in the cytoplasm. r_KLMA_10065_peptide_translation, no gene assigned.
- KLMA 10065 peptide -> KLMA 10065 folding in the cytoplasm. KLMA_10065 folding into c, no gene assigned.
- KLMA 10065 folding -> r 0764 complex in the cytoplasm. r_0764_complex_formation, no gene assigned.
- KLMA 10065 folding -> r 0766 fwd complex in the cytoplasm. r_0766_fwd_complex_formation, no gene assigned.
- KLMA 10065 folding -> r 0766 rvs complex in the cytoplasm. r_0766_rvs_complex_formation, no gene assigned.
- KLMA 10065 folding -> r 0770 complex in the cytoplasm. r_0770_complex_formation, no gene assigned.
- KLMA 10065 folding -> r 0771 fwd complex in the cytoplasm. r_0771_fwd_complex_formation, no gene assigned.
- KLMA 10065 folding -> r 0771 rvs complex in the cytoplasm. r_0771_rvs_complex_formation, no gene assigned.
- KLMA 10065 folding -> KLMA 10065 misfolding in the cytoplasm. KLMA_10065 Misfolding, no gene assigned.
- KLMA 10065 misfolding -> KLMA 10065 subunit in the cytoplasm. KLMA_10065 Misfolding, no gene assigned.
- 1042 ATP + 1042 H2O + KLMA 10065 subunit -> 1042 H+ + 1042 ADP + 1042 phosphate + 52 L-glycine + 61 L-serine + 62 L-glutamate + 35 L-glutamine + 46 L-aspartate + 63 L-alanine + 33 L-asparagine + 26 L-arginine + 43 L-threonine + 11 L-cysteine + 3 L-tryptophan + 13 L-methionine + 83 L-leucine + 72 L-valine + 45 L-isoleucine + 57 L-lysine + 35 L-proline + 12 L-histidine + 30 L-phenylalanine + 21 L-tyrosine in the cytoplasm. r_KLMA_10065_subunit_degradation, no gene assigned.
- ATP + H2O + L-glutamine + L-glutamyl-tRNA(Gln) -> 2 H+ + ADP + phosphate + L-glutamate + Gln-tRNA(Gln) in the cytoplasm. Glu-tRNA(Gln):L-glutamine amido-ligase(ADP-forming), encoded by KLMA_80375.
- 1239 ATP + 2478 H2O + 1239 GTP + 39 Val-tRNA(Val) + 53 Ile-tRNA(Ile) + 60 Leu-tRNA(Leu) + 12 Trp-tRNA(Trp) + 15 Met-tRNA(Met) + 14 Cys-tRNA(Cys) + 11 His-tRNA(His) + 29 Tyr-tRNA(Tyr) + 56 Ala-tRNA(Ala) + 32 Asn-tRNA(Asn) + 16 Gln-tRNA(Gln) + 50 Gly-tRNA(Gly) + 29 Lys-tRNA(Lys) + 41 Phe-tRNA(Phe) + 20 Pro-tRNA(Pro) + 55 Ser-tRNA(Ser) + 22 Thr-tRNA(Thr) + 24 Asp-tRNA(Asp) + 18 s_0428 + 23 s_0748 -> 2478 H+ + 1239 ADP + 2478 phosphate + 1239 GDP + 39 tRNA(Val), cytoplasmic + 53 tRNA(Ile), cytoplasmic + 60 tRNA(Leu), cytoplasmic + 12 tRNA(Trp), cytoplasmic + 15 tRNA(Met), cytoplasmic + 14 tRNA(Cys), cytoplasmic + 11 tRNA(His), cytoplasmic + 29 tRNA(Tyr), cytoplasmic + 56 tRNA(Ala), cytoplasmic + 32 tRNA(Asn), cytoplasmic + 16 tRNA(Gln), cytoplasmic + 50 tRNA(Gly), cytoplasmic + 29 tRNA(Lys), cytoplasmic + 41 tRNA(Phe), cytoplasmic + 20 tRNA(Pro), cytoplasmic + 55 tRNA(Ser), cytoplasmic + 22 tRNA(Thr), cytoplasmic + 24 tRNA(Asp), cytoplasmic + KLMA 10071 peptide + 18 s_1583 + 23 s_1591 in the cytoplasm. r_KLMA_10071_peptide_translation, no gene assigned.
- KLMA 10071 peptide -> KLMA 10071 translocate 1 in the cytoplasm. KLMA_10071_Post_translation_PSTA_sec_RAC_complex, no gene assigned.
- ATP + H2O + KLMA 10071 translocate 1 -> H+ + ADP + phosphate + KLMA 10071 translocate 2 in the cytoplasm. KLMA_10071_Post_translation_PSTA_sec_Ssa1_Ydj1_Snl1_complex, no gene assigned.
- KLMA 10071 translocate 2 -> KLMA 10071 translocate 3 in the cytoplasm. KLMA_10071_Post_translation_PSTA_sec_SEC61SEC63C_complex, no gene assigned.
- ATP + L-histidine + tRNA(His), cytoplasmic -> AMP + diphosphate + His-tRNA(His) in the cytoplasm. L-Histidine:tRNA(His) ligase (AMP-forming), encoded by KLMA_70127.
- 557 ATP + 1114 H2O + 557 GTP + 29 Val-tRNA(Val) + 13 Ile-tRNA(Ile) + 26 Leu-tRNA(Leu) + 9 Trp-tRNA(Trp) + 11 Met-tRNA(Met) + 11 Cys-tRNA(Cys) + 10 His-tRNA(His) + 10 Tyr-tRNA(Tyr) + 16 Ala-tRNA(Ala) + 7 Asn-tRNA(Asn) + 6 Gln-tRNA(Gln) + 9 Gly-tRNA(Gly) + 8 Lys-tRNA(Lys) + 12 Phe-tRNA(Phe) + 15 Pro-tRNA(Pro) + 29 Ser-tRNA(Ser) + 22 Thr-tRNA(Thr) + 11 Asp-tRNA(Asp) + 15 s_0428 + 9 s_0748 -> 1114 H+ + 557 ADP + 1114 phosphate + 557 GDP + 29 tRNA(Val), cytoplasmic + 13 tRNA(Ile), cytoplasmic + 26 tRNA(Leu), cytoplasmic + 9 tRNA(Trp), cytoplasmic + 11 tRNA(Met), cytoplasmic + 11 tRNA(Cys), cytoplasmic + 10 tRNA(His), cytoplasmic + 10 tRNA(Tyr), cytoplasmic + 16 tRNA(Ala), cytoplasmic + 7 tRNA(Asn), cytoplasmic + 6 tRNA(Gln), cytoplasmic + 9 tRNA(Gly), cytoplasmic + 8 tRNA(Lys), cytoplasmic + 12 tRNA(Phe), cytoplasmic + 15 tRNA(Pro), cytoplasmic + 29 tRNA(Ser), cytoplasmic + 22 tRNA(Thr), cytoplasmic + 11 tRNA(Asp), cytoplasmic + KLMA 10078 peptide + 15 s_1583 + 9 s_1591 in the cytoplasm. r_KLMA_10078_peptide_translation, no gene assigned.
- KLMA 10078 peptide -> KLMA 10078 translocate 1 in the cytoplasm. KLMA_10078 signal peptide recognition, no gene assigned.
- KLMA 10078 translocate 1 -> KLMA 10078 translocate 2 in the cytoplasm. KLMA_10078 signal peptide recognition, no gene assigned.
- 2 H2O + 2 GTP + KLMA 10078 translocate 2 -> H+ + 2 phosphate + 2 GDP + KLMA 10078 translocate 3 in the cytoplasm. Biding of KLMA_10078-SRPC-SRC to the translocator SEC61C SRCPC and SRC dissociation, no gene assigned.
- 2 H2O + 2 GTP + KLMA 10078 translocate 2 -> H+ + 2 phosphate + 2 GDP + KLMA 10078 translocate 3 in the cytoplasm. Biding of KLMA_10078-SRPC-SRC to the translocator SEC61C alternative SRCPC and SRC dissociation, no gene assigned.
- ATP + L-isoleucine + tRNA(Ile), cytoplasmic -> AMP + diphosphate + Ile-tRNA(Ile) in the cytoplasm. L-Isoleucine:tRNA(Ile) ligase (AMP-forming), encoded by KLMA_80369.
- 771 ATP + 1542 H2O + 771 GTP + 22 Val-tRNA(Val) + 32 Ile-tRNA(Ile) + 30 Leu-tRNA(Leu) + 4 Trp-tRNA(Trp) + 8 Met-tRNA(Met) + 6 Cys-tRNA(Cys) + 9 His-tRNA(His) + 16 Tyr-tRNA(Tyr) + 36 Ala-tRNA(Ala) + 9 Asn-tRNA(Asn) + 16 Gln-tRNA(Gln) + 31 Gly-tRNA(Gly) + 23 Lys-tRNA(Lys) + 10 Phe-tRNA(Phe) + 18 Pro-tRNA(Pro) + 20 Ser-tRNA(Ser) + 24 Thr-tRNA(Thr) + 28 Asp-tRNA(Asp) + 17 s_0428 + 26 s_0748 -> 1542 H+ + 771 ADP + 1542 phosphate + 771 GDP + 22 tRNA(Val), cytoplasmic + 32 tRNA(Ile), cytoplasmic + 30 tRNA(Leu), cytoplasmic + 4 tRNA(Trp), cytoplasmic + 8 tRNA(Met), cytoplasmic + 6 tRNA(Cys), cytoplasmic + 9 tRNA(His), cytoplasmic + 16 tRNA(Tyr), cytoplasmic + 36 tRNA(Ala), cytoplasmic + 9 tRNA(Asn), cytoplasmic + 16 tRNA(Gln), cytoplasmic + 31 tRNA(Gly), cytoplasmic + 23 tRNA(Lys), cytoplasmic + 10 tRNA(Phe), cytoplasmic + 18 tRNA(Pro), cytoplasmic + 20 tRNA(Ser), cytoplasmic + 24 tRNA(Thr), cytoplasmic + 28 tRNA(Asp), cytoplasmic + KLMA 10079 peptide + 17 s_1583 + 26 s_1591 in the cytoplasm. r_KLMA_10079_peptide_translation, no gene assigned.
- KLMA 10079 peptide -> KLMA 10079 folding in the cytoplasm. KLMA_10079 folding into c, no gene assigned.
- KLMA 10079 folding -> r 0644 complex in the cytoplasm. r_0644_complex_formation, no gene assigned.
- KLMA 10079 folding -> KLMA 10079 misfolding in the cytoplasm. KLMA_10079 Misfolding, no gene assigned.
- KLMA 10079 misfolding -> KLMA 10079 subunit in the cytoplasm. KLMA_10079 Misfolding, no gene assigned.
- 499 ATP + 499 H2O + KLMA 10079 subunit -> 499 H+ + 499 ADP + 499 phosphate + 31 L-glycine + 20 L-serine + 26 L-glutamate + 16 L-glutamine + 28 L-aspartate + 36 L-alanine + 9 L-asparagine + 17 L-arginine + 24 L-threonine + 6 L-cysteine + 4 L-tryptophan + 8 L-methionine + 30 L-leucine + 22 L-valine + 32 L-isoleucine + 23 L-lysine + 18 L-proline + 9 L-histidine + 10 L-phenylalanine + 16 L-tyrosine in the cytoplasm. r_KLMA_10079_subunit_degradation, no gene assigned.
- acetaldehyde + L-glycine -> L-allothreonine in the cytoplasm. L-Allothreonine acetaldehyde-lyase, encoded by KLMA_10781.
- L-allothreonine -> acetaldehyde + L-glycine in the cytoplasm. L-Allothreonine acetaldehyde-lyase, encoded by KLMA_10781.
- acetaldehyde + L-glycine -> L-allothreonine in the cytoplasm. L-Allothreonine acetaldehyde-lyase, encoded by KLMA_30275.
- L-allothreonine -> acetaldehyde + L-glycine in the cytoplasm. L-Allothreonine acetaldehyde-lyase, encoded by KLMA_30275.
- S-adenosyl-L-methionine + L-histidine -> H+ + S-adenosyl-L-homocysteine + N(pros)-methyl-L-histidine in the cytoplasm. S-adenosyl-L-methionine:L-histidine N-methyltransferase, encoded by KLMA_20552.
- H+ + S-adenosyl-L-homocysteine + protein N6-methyl-L-lysine -> S-adenosyl-L-methionine + protein lysine in the cytoplasm. protein lysine[c]+S-adenosyl-L-methionine[c]<=>protein N6-methyl-L-lysine[c]+S-adenosyl-L-homocysteine[c], encoded by KLMA_20447.
- S-adenosyl-L-methionine + phosphatidyl-N-dimethylethanolamine -> S-adenosyl-L-homocysteine + phosphatidylcholine in the cytoplasm. S-Adenosyl-L-methionine:phosphatidyl-N-dimethylethanolamine N-methyltransferase, encoded by KLMA_30035.
- 2 H2O + phosphatidylcholine -> 2 fatty acid + sn-glycero-3-phosphocholine in the cytoplasm. phosphatidylcholine acylhydrolase, encoded by KLMA_50177.
- H2O + sn-glycero-3-phosphocholine -> 2 H+ + glycerol 3-phosphate + choline in the cytoplasm. sn-Glycero-3-phosphocholine glycerophosphohydrolase, encoded by KLMA_50022.
- H+ + glycerol 3-phosphate + ethanolamine -> H2O + sn-glycero-3-phosphoethanolamine in the cytoplasm. sn-Glycero-3-phosphoethanolamine glycerophosphohydrolase, encoded by KLMA_50022.
- H2O + sn-glycero-3-phosphoethanolamine -> H+ + glycerol 3-phosphate + ethanolamine in the cytoplasm. sn-Glycero-3-phosphoethanolamine glycerophosphohydrolase, encoded by KLMA_50022.
- ATP + ethanolamine -> H+ + ADP + O-phosphoethanolamine in the cytoplasm. ATP:ethanolamine O-phosphotransferase, encoded by KLMA_50492.
- H+ + O-phosphoethanolamine + CTP -> diphosphate + CDP-ethanolamine in the cytoplasm. CTP:ethanolamine-phosphate cytidylyltransferase, encoded by KLMA_40044.
- 1,2-diacyl-sn-glycerol + CDP-ethanolamine -> H+ + CMP + phosphatidylethanolamine in the cytoplasm. CDPethanolamine:1,2-diacylglycerol ethanolaminephosphotransferase, encoded by KLMA_60263.
- H2O + phosphatidylethanolamine -> H+ + phosphatidate + ethanolamine in the cytoplasm. Phosphatidylethanolamine phosphatidohydrolase, encoded by KLMA_40231.
- H+ + glycerol 3-phosphate + ethanolamine -> H2O + sn-glycero-3-phosphoethanolamine in the cytoplasm. sn-Glycero-3-phosphoethanolamine glycerophosphohydrolase, encoded by KLMA_40537.
- H2O + sn-glycero-3-phosphoethanolamine -> H+ + glycerol 3-phosphate + ethanolamine in the cytoplasm. sn-Glycero-3-phosphoethanolamine glycerophosphohydrolase, encoded by KLMA_40537.
- S-adenosyl-L-methionine + phosphatidylethanolamine -> 2 H+ + S-adenosyl-L-homocysteine + phosphatidyl-N-methylethanolamine in the cytoplasm. S-Adenosyl-L-methionine:phosphatidylethanolamine N-methyltransferase, encoded by KLMA_40103.
- H+ + S-adenosyl-L-homocysteine + protein N6-methyl-L-lysine -> S-adenosyl-L-methionine + protein lysine in the cytoplasm. protein lysine[c]+S-adenosyl-L-methionine[c]<=>protein N6-methyl-L-lysine[c]+S-adenosyl-L-homocysteine[c], encoded by KLMA_40588.
- S-adenosyl-L-methionine + phosphatidylethanolamine -> 2 H+ + S-adenosyl-L-homocysteine + phosphatidyl-N-methylethanolamine in the cytoplasm. S-Adenosyl-L-methionine:phosphatidylethanolamine N-methyltransferase, encoded by KLMA_30035.
- H+ + S-adenosyl-L-homocysteine + protein N6-methyl-L-lysine -> S-adenosyl-L-methionine + protein lysine in the cytoplasm. protein lysine[c]+S-adenosyl-L-methionine[c]<=>protein N6-methyl-L-lysine[c]+S-adenosyl-L-homocysteine[c], encoded by KLMA_60442.
- S-adenosyl-L-methionine + phosphatidyl-N-methylethanolamine -> S-adenosyl-L-homocysteine + phosphatidyl-N-dimethylethanolamine in the cytoplasm. S-Adenosyl-L-methionine:phosphatidyl-N-methylethanolamine N-methyltransferase, encoded by KLMA_30035.
- H+ + S-adenosyl-L-homocysteine + protein N6-methyl-L-lysine -> S-adenosyl-L-methionine + protein lysine in the cytoplasm. protein lysine[c]+S-adenosyl-L-methionine[c]<=>protein N6-methyl-L-lysine[c]+S-adenosyl-L-homocysteine[c], encoded by KLMA_60252.
- 1,2-diacyl-sn-glycerol + S-adenosyl-L-methionine -> 2 H+ + 5-S-methyl-5-thioadenosine + diacylglycerylhomoserine in the cytoplasm. S-adenosyl-L-methionine:1,2-diacyl-sn-glycerol 3-amino-3-carboxypropyltransferase, encoded by KLMA_40266.
- phosphate + 5-S-methyl-5-thioadenosine -> adenine + S-methyl-5-thio-alpha-D-ribose 1-phosphate in the cytoplasm. S-methyl-5'-thioadenosine:phosphate S-methyl-5-thio-alpha-D-ribosyl-transferase, encoded by KLMA_30225.
- S-methyl-5-thio-alpha-D-ribose 1-phosphate -> S-methyl-5-thio-D-ribulose 1-phosphate in the cytoplasm. 5-Methylthio-5-deoxy-D-ribose-1-phosphate ketol-isomerase, encoded by KLMA_50452.
- S-methyl-5-thio-D-ribulose 1-phosphate -> S-methyl-5-thio-alpha-D-ribose 1-phosphate in the cytoplasm. 5-Methylthio-5-deoxy-D-ribose-1-phosphate ketol-isomerase, encoded by KLMA_50452.
- S-methyl-5-thio-D-ribulose 1-phosphate -> H2O + 5-(methylsulfanyl)-2,3-dioxopentyl phosphate in the cytoplasm. S-Methyl-5-thio-D-ribulose-1-phosphate hydro-lyase, encoded by KLMA_60082.
- H2O + 5-(methylsulfanyl)-2,3-dioxopentyl phosphate -> S-methyl-5-thio-D-ribulose 1-phosphate in the cytoplasm. S-Methyl-5-thio-D-ribulose-1-phosphate hydro-lyase, encoded by KLMA_60082.
- 5-(methylsulfanyl)-2,3-dioxopentyl phosphate -> 2-hydroxy-3-keto-5-methylthiopentenyl-1-phosphate in the cytoplasm. 5-(methylsulfanyl)-2,3-dioxopentyl phosphate[c]<=>2-hydroxy-3-keto-5-methylthiopentenyl-1-phosphate[c], encoded by KLMA_10705.
- 2-hydroxy-3-keto-5-methylthiopentenyl-1-phosphate -> 5-(methylsulfanyl)-2,3-dioxopentyl phosphate in the cytoplasm. 5-(methylsulfanyl)-2,3-dioxopentyl phosphate[c]<=>2-hydroxy-3-keto-5-methylthiopentenyl-1-phosphate[c], encoded by KLMA_10705.
- H2O + 5-(methylsulfanyl)-2,3-dioxopentyl phosphate -> phosphate + 1,2-dihydroxy-5-(methylthio)pent-1-en-3-one in the cytoplasm. 5-(methylthio)-2,3-dioxopentyl-phosphate phosphohydrolase (isomerizing), encoded by KLMA_10705.
- phosphate + 1,2-dihydroxy-5-(methylthio)pent-1-en-3-one -> H2O + 2-hydroxy-3-keto-5-methylthiopentenyl-1-phosphate in the cytoplasm. 2-hydroxy-5-(methylthio)-3-oxopent-1-enyl phosphate phosphohydrolase, encoded by KLMA_10705.
- H2O + 2-hydroxy-3-keto-5-methylthiopentenyl-1-phosphate -> phosphate + 1,2-dihydroxy-5-(methylthio)pent-1-en-3-one in the cytoplasm. 2-hydroxy-5-(methylthio)-3-oxopent-1-enyl phosphate phosphohydrolase, encoded by KLMA_10705.
- phosphate + 1,2-dihydroxy-5-(methylthio)pent-1-en-3-one -> H2O + 5-(methylsulfanyl)-2,3-dioxopentyl phosphate in the cytoplasm. 5-(methylthio)-2,3-dioxopentyl-phosphate phosphohydrolase (isomerizing), encoded by KLMA_10705.
- 3 S-adenosyl-L-methionine + diacylglycerylhomoserine -> 3 H+ + 3 S-adenosyl-L-homocysteine + diacylglyceryl-N,N,N-trimethylhomoserine in the cytoplasm. S-adenosylmethionine:diacylglycerylhomoserine N-methyltransferase (diacylglyceryl-N,N,N-trimethylhomoserine-forming), encoded by KLMA_40266.
- H+ + S-adenosyl-L-homocysteine + protein N6-methyl-L-lysine -> S-adenosyl-L-methionine + protein lysine in the cytoplasm. protein lysine[c]+S-adenosyl-L-methionine[c]<=>protein N6-methyl-L-lysine[c]+S-adenosyl-L-homocysteine[c], encoded by KLMA_10383.